A KEGG organism pathway
Organism: Dyadobacter chenwenxiniae (Prokaryotes > Bacteria > Bacteroidota > Dyadobacter) (part 2 of 2)
Genes are placed on KEGG's reference pathway by orthology. The organism may not use every step.

Further reactions:
- L-Glutamate <=> L-Glutamyl-tRNA(Glu). tRNA(Glu) + L-Glutamate + ATP <=> L-Glutamyl-tRNA(Glu) + Diphosphate + AMP (R05578, EC 6.1.1.17). Catalysed by glutamyl-tRNA synthetase: gltX (MUK70_20820).
- L-Glutamyl-tRNA(Glu) <=> (S)-4-Amino-5-oxopentanoate. L-Glutamyl-tRNA(Glu) + NADPH + H+ <=> (S)-4-Amino-5-oxopentanoate + tRNA(Glu) + NADP+ (R04109, EC 1.2.1.70). Catalysed by glutamyl-tRNA reductase: hemA (MUK70_12595).
- (S)-4-Amino-5-oxopentanoate <=> 5-Aminolevulinate. 5-Aminolevulinate <=> (S)-4-Amino-5-oxopentanoate (R02272, EC 5.4.3.8). Catalysed by glutamate-1-semialdehyde 2,1-aminomutase: hemL (MUK70_07705).
- 5-Aminolevulinate <=> Porphobilinogen. 2 5-Aminolevulinate <=> Porphobilinogen + 2 H2O (R00036, EC 4.2.1.24). Catalysed by porphobilinogen synthase: hemB (MUK70_24305).
- Porphobilinogen <=> Hydroxymethylbilane. 4 Porphobilinogen + H2O <=> Hydroxymethylbilane + 4 Ammonia (R00084, EC 2.5.1.61). Catalysed by hydroxymethylbilane synthase: hemC (MUK70_26580).
- Hydroxymethylbilane <=> Uroporphyrinogen III. Hydroxymethylbilane <=> Uroporphyrinogen III + H2O (R03165, EC 4.2.1.75). Catalysed by uroporphyrinogen-III synthase: MUK70_28385.
- Uroporphyrinogen III <=> Precorrin 2. 2 S-Adenosyl-L-methionine + Uroporphyrinogen III <=> 2 S-Adenosyl-L-homocysteine + Precorrin 2 (R03194, EC 2.1.1.107). Catalysed by uroporphyrin-III C-methyltransferase: cobA (MUK70_09540), cobA (MUK70_29915).
- 3-Phospho-D-glycerate <=> 3-Phosphonooxypyruvate. 3-Phospho-D-glycerate + NAD+ <=> 3-Phosphonooxypyruvate + NADH + H+ (R01513, EC 1.1.1.95). Catalysed by D-3-phosphoglycerate dehydrogenase / 2-oxoglutarate reductase: MUK70_08855, serA (MUK70_18395).
- D-Glyceraldehyde 3-phosphate <=> 3-Phospho-D-glycerate. D-Glyceraldehyde 3-phosphate + NADP+ + H2O <=> 3-Phospho-D-glycerate + NADPH + H+ (R01058, EC 1.2.1.9). Catalysed by glyceraldehyde-3-phosphate dehydrogenase (NADP+): MUK70_12965.
- D-Ribose 5-phosphate <=> 5-Phospho-alpha-D-ribose 1-diphosphate. ATP + D-Ribose 5-phosphate <=> AMP + 5-Phospho-alpha-D-ribose 1-diphosphate (R01049, EC 2.7.6.1). Catalysed by ribose-phosphate pyrophosphokinase: MUK70_08845.
- D-Lysine <=> 6-Amino-2-oxohexanoate. D-Lysine + 2-Oxo acid <=> 6-Amino-2-oxohexanoate + D-Amino acid (R02851, EC 2.6.1.21). Catalysed by D-alanine transaminase: MUK70_24565.
- L-Serine <=> O-Acetyl-L-serine. L-Serine + Acetyl-CoA <=> O-Acetyl-L-serine + CoA (R00586, EC 2.3.1.30). Catalysed by serine O-acetyltransferase: MUK70_02420, MUK70_04875.
- Hydrogen sulfide + O-Acetyl-L-serine <=> Acetate + L-Cysteine. O-Acetyl-L-serine + Hydrogen sulfide <=> L-Cysteine + Acetate (R00897, EC 2.5.1.47). Catalysed by cysteine synthase: MUK70_02995.
- L-Serine <=> 5,10-Methylenetetrahydromethanopterin. L-Serine + 5,6,7,8-Tetrahydromethanopterin <=> 5,10-Methylenetetrahydromethanopterin + Glycine + H2O (R09099, EC 2.1.2.1). Catalysed by glycine hydroxymethyltransferase: MUK70_23290.
- 2-Phospho-D-glycerate <=> 3-Phospho-D-glycerate (R01518, EC 5.4.2.12). Catalysed by 2,3-bisphosphoglycerate-independent phosphoglycerate mutase: gpmI (MUK70_20270).
- alpha-D-Glucose 6-phosphate <=> beta-D-Fructose 6-phosphate (R02740, EC 5.3.1.9). Catalysed by glucose-6-phosphate isomerase: pgi.
- 2,3-Dihydroxytoluene <=> 2-Hydroxy-6-keto-2,4-heptadienoate. 2,3-Dihydroxytoluene + Oxygen <=> 2-Hydroxy-6-keto-2,4-heptadienoate (R04089, EC 1.13.11.2). Catalysed by catechol 2,3-dioxygenase: MUK70_02605.
- Formaldehyde <=> Formate. Formaldehyde + NAD+ + H2O <=> Formate + NADH + H+ (R00604, EC 1.2.1.46). Catalysed by glutathione-independent formaldehyde dehydrogenase: fdhA (MUK70_29675).
- D-Gluconic acid <=> 6-Phospho-D-gluconate. ATP + D-Gluconic acid <=> ADP + 6-Phospho-D-gluconate (R01737, EC 2.7.1.12). Catalysed by gluconokinase: MUK70_17765.
- 2-Dehydro-3-deoxy-D-gluconate <=> (4S)-4,6-Dihydroxy-2,5-dioxohexanoate. 2-Dehydro-3-deoxy-D-gluconate + NAD+ <=> (4S)-4,6-Dihydroxy-2,5-dioxohexanoate + NADH + H+ (R01542, EC 1.1.1.127). Catalysed by 2-dehydro-3-deoxy-D-gluconate 5-dehydrogenase: kduD (MUK70_28760).
- L-Aspartate 4-semialdehyde <=> (2S,4S)-4-Hydroxy-2,3,4,5-tetrahydrodipicolinate. L-Aspartate 4-semialdehyde + Pyruvate <=> (2S,4S)-4-Hydroxy-2,3,4,5-tetrahydrodipicolinate + H2O (R10147, EC 4.3.3.7). Catalysed by 4-hydroxy-tetrahydrodipicolinate synthase: MUK70_22630.
- L-2,4-Diaminobutanoate <=> 1,3-Diaminopropane. L-2,4-Diaminobutanoate <=> 1,3-Diaminopropane + CO2 (R07650, EC 4.1.1.86). Catalysed by L-2,4-diaminobutyrate decarboxylase: MUK70_10630.
- 3-Hydroxypimeloyl-CoA <=> 3-Oxopimeloyl-CoA. 3-Hydroxypimeloyl-CoA + NAD+ <=> 3-Oxopimeloyl-CoA + NADH + H+ (R05305, EC 1.1.1.35). Catalysed by 3-hydroxyacyl-CoA dehydrogenase: MUK70_24410.
- 3-Oxopimeloyl-CoA <=> Glutaryl-CoA. 3-Oxopimeloyl-CoA + CoA <=> Glutaryl-CoA + Acetyl-CoA (R05586, EC 2.3.1.16). Catalysed by acetyl-CoA acyltransferase: MUK70_24535.
- Xanthine <=> Urate. Xanthine + NAD+ + H2O <=> Urate + NADH + H+ (R02103, EC 1.17.1.4). Catalysed by xanthine dehydrogenase YagR molybdenum-binding subunit: MUK70_02710, MUK70_14850, MUK70_21135; xanthine dehydrogenase YagS FAD-binding subunit: MUK70_02715, MUK70_21140; xanthine dehydrogenase YagT iron-sulfur-binding subunit: MUK70_02720, MUK70_21145.
- Ammonia <=> L-Glutamine. ATP + L-Glutamate + Ammonia <=> ADP + Orthophosphate + L-Glutamine (R00253, EC 6.3.1.2). Catalysed by glutamine synthetase: MUK70_08720, MUK70_08730, MUK70_18495.
- Acrylic acid <=> Acrylamide. Acrylic acid + Ammonia <=> Acrylamide + H2O (R05551, EC 3.5.1.4). Catalysed by amidase: MUK70_30195.
- 3'-Phosphoadenylyl sulfate <=> Adenylyl sulfate. 3'-Phosphoadenylyl sulfate + H2O <=> Adenylyl sulfate + Orthophosphate (R00508, EC 3.1.3.7). Catalysed by bifunctional oligoribonuclease and PAP phosphatase NrnA: MUK70_20240.
- O-Succinyl-L-homoserine + Hydrogen sulfide <=> L-Homocysteine + Succinate (R01288, EC 2.5.1.-). Catalysed by O-succinylhomoserine sulfhydrylase: MUK70_29950.
- Thiosulfate <=> Sulfite. Thiosulfate + Cyanide ion <=> Sulfite + Thiocyanate (R01931, EC 2.8.1.1). Catalysed by thiosulfate/3-mercaptopyruvate sulfurtransferase: MUK70_09150.
- D-Glucose 1-phosphate <=> UDP-glucose. UTP + D-Glucose 1-phosphate <=> Diphosphate + UDP-glucose (R00289, EC 2.7.7.9). Catalysed by UTP--glucose-1-phosphate uridylyltransferase: galU (MUK70_18685).
- UDP-glucose <=> UDP-glucuronate. UDP-glucose + H2O + 2 NAD+ <=> UDP-glucuronate + 2 NADH + 2 H+ (R00286, EC 1.1.1.22). Catalysed by UDPglucose 6-dehydrogenase: MUK70_27940.
- (R)-Lactate <=> Pyruvate. (R)-Lactate + NAD+ <=> Pyruvate + NADH + H+ (R00704, EC 1.1.1.28). Catalysed by D-lactate dehydrogenase: MUK70_01310.
- Ethanol <=> Acetaldehyde. Ethanol + NADP+ <=> Acetaldehyde + NADPH + H+ (R00746, EC 1.1.1.2). Catalysed by alcohol/geraniol dehydrogenase (NADP+): MUK70_06370; alcohol dehydrogenase (NADP+): MUK70_03955, MUK70_05465, MUK70_10695, MUK70_15950.
- D-Fructose 1-phosphate <=> Glycerone phosphate. D-Fructose 1-phosphate <=> Glycerone phosphate + D-Glyceraldehyde (R02568, EC 4.1.2.13). Catalysed by fructose-bisphosphate aldolase, class II: MUK70_13720, fbaA.
- D-Glucose 1-phosphate <=> alpha-D-Glucose. D-Glucose 1-phosphate + H2O <=> alpha-D-Glucose + Orthophosphate (R00947, EC 3.1.3.10). Catalysed by glucose-1-phosphatase: MUK70_14035.
- alpha-D-Glucose <=> beta-D-Glucose (R01602, EC 5.1.3.3). Catalysed by aldose 1-epimerase: MUK70_16560, MUK70_28850.
- beta-D-Glucose <=> D-Glucono-1,5-lactone. beta-D-Glucose + NAD+ <=> D-Glucono-1,5-lactone + NADH + H+ (R01520, EC 1.1.1.47). Catalysed by glucose 1-dehydrogenase: MUK70_09300.
- D-Glucono-1,5-lactone <=> D-Gluconic acid. D-Glucono-1,5-lactone + H2O <=> D-Gluconic acid (R01519, EC 3.1.1.17). Catalysed by gluconolactonase: MUK70_12290, MUK70_18085.
- beta-D-Glucose <=> D-Glucono-1,5-lactone. beta-D-Glucose + NADP+ <=> D-Glucono-1,5-lactone + NADPH + H+ (R01521, EC 1.1.1.47). Catalysed by glucose 1-dehydrogenase: MUK70_09300.
- beta-D-Glucose <=> beta-D-Glucose 6-phosphate. ATP + beta-D-Glucose <=> ADP + beta-D-Glucose 6-phosphate (R01600, EC 2.7.1.2). Catalysed by glucokinase: MUK70_22760.
- alpha-D-Glucose <=> alpha-D-Glucose 6-phosphate. ATP + alpha-D-Glucose <=> ADP + alpha-D-Glucose 6-phosphate (R01786, EC 2.7.1.2). Catalysed by glucokinase: MUK70_22760.
- D-Glucose 1-phosphate <=> alpha-D-Glucose 6-phosphate (R00959, EC 5.4.2.2). Catalysed by phosphoglucomutase: MUK70_17055.
- myo-Inositol <=> 2,4,6/3,5-Pentahydroxycyclohexanone. myo-Inositol + NAD+ <=> 2,4,6/3,5-Pentahydroxycyclohexanone + NADH + H+ (R01183, EC 1.1.1.18). Catalysed by myo-inositol 2-dehydrogenase / D-chiro-inositol 1-dehydrogenase: iolG (MUK70_13710).
- 2,4,6/3,5-Pentahydroxycyclohexanone <=> 3D-3,5/4-Trihydroxycyclohexane-1,2-dione. 2,4,6/3,5-Pentahydroxycyclohexanone <=> 3D-3,5/4-Trihydroxycyclohexane-1,2-dione + H2O (R02782, EC 4.2.1.44). Catalysed by inosose dehydratase: iolE (MUK70_13730).
- 3D-3,5/4-Trihydroxycyclohexane-1,2-dione <=> 5-Deoxy-D-glucuronate. 3D-3,5/4-Trihydroxycyclohexane-1,2-dione + H2O <=> 5-Deoxy-D-glucuronate (R08603, EC 3.7.1.22). Catalysed by 3D-(3,5/4)-trihydroxycyclohexane-1,2-dione acylhydrolase (decyclizing): iolD (MUK70_13725).
- 5-Deoxy-D-glucuronate <=> 2-Deoxy-5-keto-D-gluconic acid (R08503, EC 5.3.1.30). Catalysed by 5-deoxy-glucuronate isomerase: iolB (MUK70_13695).
- 2-Deoxy-5-keto-D-gluconic acid <=> 2-Deoxy-5-keto-D-gluconic acid 6-phosphate. 2-Deoxy-5-keto-D-gluconic acid + ATP <=> 2-Deoxy-5-keto-D-gluconic acid 6-phosphate + ADP (R05661, EC 2.7.1.92). Catalysed by 5-dehydro-2-deoxygluconokinase: iolC (MUK70_13700).
- D-Glucuronate <=> D-Fructuronate (R01482, EC 5.3.1.12). Catalysed by glucuronate isomerase: uxaC.
- Pyridoxine <=> Pyridoxal. Pyridoxine + NADP+ <=> Pyridoxal + NADPH + H+ (R01708, EC 1.1.1.65). Catalysed by pyridoxine 4-dehydrogenase: MUK70_02545.
- Pyridoxamine <=> Pyridoxal. Pyridoxamine + H2O + Oxygen <=> Pyridoxal + Ammonia + Hydrogen peroxide (R01710, EC 1.4.3.5). Catalysed by pyridoxamine 5'-phosphate oxidase: pdxH (MUK70_06610).
- Pyridoxine <=> Pyridoxal. Pyridoxine + Oxygen <=> Pyridoxal + Hydrogen peroxide (R01711, EC 1.4.3.5). Catalysed by pyridoxamine 5'-phosphate oxidase: pdxH.
- L-Homoserine <=> O-Phospho-L-homoserine. ATP + L-Homoserine <=> ADP + O-Phospho-L-homoserine (R01771, EC 2.7.1.39). Catalysed by homoserine kinase: MUK70_27160.
- O-Phospho-L-homoserine <=> L-Threonine. O-Phospho-L-homoserine + H2O <=> L-Threonine + Orthophosphate (R01466, EC 4.2.3.1). Catalysed by threonine synthase: thrC (MUK70_23570).
- L-Threonine <=> Glycine. L-Threonine <=> Glycine + Acetaldehyde (R00751, EC 4.1.2.48). Catalysed by threonine aldolase: MUK70_18130.
- L-Homoserine <=> L-Aspartate 4-semialdehyde. L-Homoserine + NAD+ <=> L-Aspartate 4-semialdehyde + NADH + H+ (R01773, EC 1.1.1.3). Catalysed by bifunctional aspartokinase / homoserine dehydrogenase 1: thrA.
- L-Homoserine <=> L-Aspartate 4-semialdehyde. L-Homoserine + NADP+ <=> L-Aspartate 4-semialdehyde + NADPH + H+ (R01775, EC 1.1.1.3). Catalysed by bifunctional aspartokinase / homoserine dehydrogenase 1: thrA.
- L-Homoserine <=> O-Succinyl-L-homoserine. Succinyl-CoA + L-Homoserine <=> CoA + O-Succinyl-L-homoserine (R01777, EC 2.3.1.46). Catalysed by homoserine O-acetyltransferase/O-succinyltransferase: metX (MUK70_29640).
- L-Rhamnose <=> L-Rhamnulose (R02437, EC 5.3.1.14). Catalysed by L-rhamnose isomerase / sugar isomerase: MUK70_18735.
- 2-Dehydro-3-deoxy-L-rhamnonate <=> 2,4-Diketo-3-deoxy-L-fuconate. 2-Dehydro-3-deoxy-L-rhamnonate + NAD+ <=> 2,4-Diketo-3-deoxy-L-fuconate + NADH + H+ (R11339, EC 1.1.1.401). Catalysed by 2-dehydro-3-deoxy-L-rhamnonate dehydrogenase (NAD+): MUK70_27735.
- epsilon-Caprolactone <=> 6-Hydroxyhexanoic acid. epsilon-Caprolactone + H2O <=> 6-Hydroxyhexanoic acid (R03751, EC 3.1.1.17). Catalysed by gluconolactonase: MUK70_12290, MUK70_18085.
- LL-2,6-Diaminoheptanedioate <=> meso-2,6-Diaminoheptanedioate (R02735, EC 5.1.1.7). Catalysed by diaminopimelate epimerase: dapF (MUK70_16305).
- meso-2,6-Diaminoheptanedioate <=> L-Lysine. meso-2,6-Diaminoheptanedioate <=> L-Lysine + CO2 (R00451, EC 4.1.1.20). Catalysed by diaminopimelate decarboxylase: lysA (MUK70_28115).
- Vanillate <=> 5-Carboxyvanillic acid. 5-Carboxyvanillic acid <=> Vanillate + CO2 (R09278). Catalysed by 5-carboxyvanillate decarboxylase: MUK70_00220.
- D-Allose 6-phosphate <=> D-Allulose 6-phosphate (R09030, EC 5.3.1.6). Catalysed by ribose 5-phosphate isomerase B: MUK70_02530, rpiB.
- Geraniol <=> Geranial. Geraniol + NADP+ <=> Geranial + NADPH + H+ (R03581, EC 1.1.1.183). Catalysed by alcohol/geraniol dehydrogenase (NADP+): MUK70_06370.
- 3-Hydroxy-3-(4-methylpent-3-en-1-yl)glutaryl-CoA <=> 7-Methyl-3-oxo-6-octenoyl-CoA. 3-Hydroxy-3-(4-methylpent-3-en-1-yl)glutaryl-CoA <=> 7-Methyl-3-oxo-6-octenoyl-CoA + Acetate (R08090, EC 4.1.3.4). Catalysed by hydroxymethylglutaryl-CoA lyase: MUK70_20145.
- 7-Methyl-3-oxo-6-octenoyl-CoA <=> 5-Methylhex-4-enoyl-CoA + Acetyl-CoA. 7-Methyl-3-oxo-6-octenoyl-CoA + CoA <=> 5-Methylhex-4-enoyl-CoA + Acetyl-CoA (R08091, EC 2.3.1.16). Catalysed by acetyl-CoA acyltransferase: MUK70_24535.
- 5-Methyl-3-oxo-4-hexenoyl-CoA <=> 3-Methylcrotonyl-CoA. 5-Methyl-3-oxo-4-hexenoyl-CoA + CoA <=> 3-Methylcrotonyl-CoA + Acetyl-CoA (R08095, EC 2.3.1.16). Catalysed by acetyl-CoA acyltransferase: MUK70_24535.
- 4-Hydroxyphenylglyoxylate <=> 4-Hydroxybenzaldehyde. 4-Hydroxyphenylglyoxylate <=> 4-Hydroxybenzaldehyde + CO2 (R02672, EC 4.1.1.7). Catalysed by benzoylformate decarboxylase: MUK70_09420.
- O-Phospho-L-serine <=> 3-Phosphonooxypyruvate. O-Phospho-L-serine + 2-Oxoglutarate <=> 3-Phosphonooxypyruvate + L-Glutamate (R04173, EC 2.6.1.52). Catalysed by phosphoserine aminotransferase: MUK70_18390.
- 2,3,4,5-Tetrahydrodipicolinate <=> (2S,4S)-4-Hydroxy-2,3,4,5-tetrahydrodipicolinate. 2,3,4,5-Tetrahydrodipicolinate + NAD+ + H2O <=> (2S,4S)-4-Hydroxy-2,3,4,5-tetrahydrodipicolinate + NADH + H+ (R04198, EC 1.17.1.8). Catalysed by 4-hydroxy-tetrahydrodipicolinate reductase: dapB (MUK70_02255), MUK70_09830.
- 2,3,4,5-Tetrahydrodipicolinate <=> (2S,4S)-4-Hydroxy-2,3,4,5-tetrahydrodipicolinate. 2,3,4,5-Tetrahydrodipicolinate + NADP+ + H2O <=> (2S,4S)-4-Hydroxy-2,3,4,5-tetrahydrodipicolinate + NADPH + H+ (R04199, EC 1.17.1.8). Catalysed by 4-hydroxy-tetrahydrodipicolinate reductase: dapB, MUK70_09830.
- Protoanemonin <=> cis-Acetylacrylate. Protoanemonin + H2O <=> cis-Acetylacrylate (R05510, EC 3.1.1.45). Catalysed by carboxymethylenebutenolidase: MUK70_05905.
- 2,3,4,5-Tetrahydrodipicolinate <=> N-Succinyl-2-L-amino-6-oxoheptanedioate. Succinyl-CoA + 2,3,4,5-Tetrahydrodipicolinate + H2O <=> CoA + N-Succinyl-2-L-amino-6-oxoheptanedioate (R04365, EC 2.3.1.117). Catalysed by 2,3,4,5-tetrahydropyridine-2,6-dicarboxylate N-succinyltransferase: MUK70_07200.
- N-Succinyl-LL-2,6-diaminoheptanedioate <=> N-Succinyl-2-L-amino-6-oxoheptanedioate. N-Succinyl-LL-2,6-diaminoheptanedioate + 2-Oxoglutarate <=> N-Succinyl-2-L-amino-6-oxoheptanedioate + L-Glutamate (R04475, EC 2.6.1.17). Catalysed by acetylornithine/N-succinyldiaminopimelate aminotransferase: MUK70_20030.
- cis-4-Carboxymethylenebut-2-en-4-olide <=> 2-Maleylacetate. cis-4-Carboxymethylenebut-2-en-4-olide + H2O <=> 2-Maleylacetate (R03893, EC 3.1.1.45). Catalysed by carboxymethylenebutenolidase: MUK70_05905.
- 3-Sulfocatechol <=> 2-Hydroxymuconate. 3-Sulfocatechol + Oxygen + H2O <=> 2-Hydroxymuconate + Sulfite (R07795, EC 1.13.11.2). Catalysed by catechol 2,3-dioxygenase: MUK70_02605.
- 1,2-Dichloroethane <=> 2-Chloroethanol. 1,2-Dichloroethane + H2O <=> 2-Chloroethanol + Hydrochloric acid (R05284, EC 3.8.1.5). Catalysed by haloalkane dehalogenase: MUK70_04800.
- Chloroacetaldehyde <=> Chloroacetic acid. Chloroacetaldehyde + NAD+ + H2O <=> Chloroacetic acid + NADH + H+ (R05286, EC 1.2.1.3). Catalysed by aldehyde dehydrogenase (NAD+): MUK70_10685, MUK70_10980.
- trans-1,3-Dichloropropene <=> trans-3-Chloro-2-propene-1-ol. trans-1,3-Dichloropropene + H2O <=> trans-3-Chloro-2-propene-1-ol + Hydrochloric acid (R05367, EC 3.8.1.5). Catalysed by haloalkane dehalogenase: MUK70_04800.
- trans-3-Chloroallyl aldehyde <=> trans-3-Chloroacrylic acid. trans-3-Chloroallyl aldehyde + H2O <=> trans-3-Chloroacrylic acid + 2 H+ (R05237, EC 1.2.1.3). Catalysed by aldehyde dehydrogenase (NAD+): MUK70_10685, MUK70_10980.
- cis-1,3-Dichloropropene <=> cis-3-Chloro-2-propene-1-ol. cis-1,3-Dichloropropene + H2O <=> cis-3-Chloro-2-propene-1-ol + Hydrochloric acid (R05368, EC 3.8.1.5). Catalysed by haloalkane dehalogenase: MUK70_04800.
- cis-3-Chloroallyl aldehyde <=> cis-3-Chloroacrylic acid. cis-3-Chloroallyl aldehyde + H2O <=> cis-3-Chloroacrylic acid + 2 H+ (R05238, EC 1.2.1.3). Catalysed by aldehyde dehydrogenase (NAD+): MUK70_10685, MUK70_10980.
- 1,3,4,6-Tetrachloro-1,4-cyclohexadiene <=> 2,4,5-Trichloro-2,5-cyclohexadiene-1-ol. 1,3,4,6-Tetrachloro-1,4-cyclohexadiene + H2O <=> 2,4,5-Trichloro-2,5-cyclohexadiene-1-ol + Hydrochloric acid (R05369, EC 3.8.1.5). Catalysed by haloalkane dehalogenase: MUK70_04800.
- 2,4,5-Trichloro-2,5-cyclohexadiene-1-ol <=> 2,5-Dichloro-2,5-cyclohexadiene-1,4-diol. 2,4,5-Trichloro-2,5-cyclohexadiene-1-ol + H2O <=> 2,5-Dichloro-2,5-cyclohexadiene-1,4-diol + Hydrochloric acid (R05370, EC 3.8.1.5). Catalysed by haloalkane dehalogenase: MUK70_04800.
- 3-Vinylcatechol <=> 2-Hydroxy-6-oxoocta-2,4,7-trienoate. 3-Vinylcatechol + Oxygen <=> 2-Hydroxy-6-oxoocta-2,4,7-trienoate (R05404, EC 1.13.11.2). Catalysed by catechol 2,3-dioxygenase: MUK70_02605.
- Benzoylacetyl-CoA <=> Benzoyl-CoA. Benzoylacetyl-CoA + CoA <=> Benzoyl-CoA + Acetyl-CoA (R05506, EC 2.3.1.16). Catalysed by acetyl-CoA acyltransferase: MUK70_24535.
- 4-Chlorocatechol <=> 5-Chloro-2-hydroxymuconic semialdehyde. 4-Chlorocatechol + Oxygen <=> 5-Chloro-2-hydroxymuconic semialdehyde (R05406, EC 1.13.11.2). Catalysed by catechol 2,3-dioxygenase: MUK70_02605.
- cis-2-Chloro-4-carboxymethylenebut-2-en-1,4-olide <=> 2-Chloromaleylacetate. cis-2-Chloro-4-carboxymethylenebut-2-en-1,4-olide + H2O <=> 2-Chloromaleylacetate (R05511, EC 3.1.1.45). Catalysed by carboxymethylenebutenolidase: MUK70_05905.
- trans-4-Carboxymethylenebut-2-en-4-olide <=> 2-Maleylacetate. trans-4-Carboxymethylenebut-2-en-4-olide + H2O <=> 2-Maleylacetate (R06838, EC 3.1.1.45). Catalysed by carboxymethylenebutenolidase: MUK70_05905.
- D-Mannonate <=> 2-Dehydro-3-deoxy-D-gluconate. D-Mannonate <=> 2-Dehydro-3-deoxy-D-gluconate + H2O (R05606, EC 4.2.1.8). Catalysed by mannonate dehydratase: uxuA (MUK70_20590), uxuA (MUK70_21955); mannonate dehydratase: MUK70_01820.
- 2,5-Dichloro-carboxymethylenebut-2-en-4-olide <=> 2,5-Dichloro-4-oxohex-2-enedioate. 2,5-Dichloro-carboxymethylenebut-2-en-4-olide + H2O <=> 2,5-Dichloro-4-oxohex-2-enedioate (R06835, EC 3.1.1.45). Catalysed by carboxymethylenebutenolidase: MUK70_05905.
- 2-Phenylacetamide <=> Phenylacetic acid. 2-Phenylacetamide + H2O <=> Phenylacetic acid + Ammonia (R02540, EC 3.5.1.4). Catalysed by amidase: MUK70_30195.
- alpha-Oxo-benzeneacetic acid <=> Benzaldehyde. alpha-Oxo-benzeneacetic acid <=> Benzaldehyde + CO2 (R01764, EC 4.1.1.7). Catalysed by benzoylformate decarboxylase: MUK70_09420.
- beta-1,2,3,4,5,6-Hexachlorocyclohexane <=> beta-2,3,4,5,6-Pentachlorocyclohexanol. beta-1,2,3,4,5,6-Hexachlorocyclohexane + H2O <=> beta-2,3,4,5,6-Pentachlorocyclohexanol + Hydrochloric acid (R07669, EC 3.8.1.5). Catalysed by haloalkane dehalogenase: MUK70_04800.
- beta-2,3,4,5,6-Pentachlorocyclohexanol <=> beta-2,3,5,6-Tetrachloro-1,4-cyclohexanediol. beta-2,3,4,5,6-Pentachlorocyclohexanol + H2O <=> beta-2,3,5,6-Tetrachloro-1,4-cyclohexanediol + Hydrochloric acid (R07670, EC 3.8.1.5). Catalysed by haloalkane dehalogenase: MUK70_04800.
- Benzamide <=> Benzoate. Benzamide + H2O <=> Benzoate + Ammonia (R05590, EC 3.5.1.4). Catalysed by amidase: MUK70_30195.
- Trinitrotoluene <=> 4-Hydroxylamino-2,6-dinitrotoluene. Trinitrotoluene + 2 NADPH + 2 H+ <=> 4-Hydroxylamino-2,6-dinitrotoluene + 2 NADP+ + H2O (R08014, EC 1.-.-.-). Catalysed by N-ethylmaleimide reductase: MUK70_04255, MUK70_04260, MUK70_04380.
- Trinitrotoluene <=> 4-Hydroxylamino-2,6-dinitrotoluene. Trinitrotoluene + 2 NADH + 2 H+ <=> 4-Hydroxylamino-2,6-dinitrotoluene + 2 NAD+ + H2O (R08017, EC 1.-.-.-). Catalysed by N-ethylmaleimide reductase: MUK70_04255, MUK70_04260, MUK70_04380.
- Trinitrotoluene <=> 2-Hydroxylamino-4,6-dinitrotoluene. Trinitrotoluene + 2 NADH + 2 H+ <=> 2-Hydroxylamino-4,6-dinitrotoluene + 2 NAD+ + H2O (R08042, EC 1.-.-.-). Catalysed by N-ethylmaleimide reductase: MUK70_04255, MUK70_04260, MUK70_04380.
- Nerol <=> cis-Citral. Nerol + NADP+ <=> cis-Citral + NADPH + H+ (R08083, EC 1.1.1.183). Catalysed by alcohol/geraniol dehydrogenase (NADP+): MUK70_06370.
- 5-Fluoromuconolactone <=> 2-Maleylacetate. 5-Fluoromuconolactone + H2O <=> 2-Maleylacetate + Hydrofluoric acid (R08120, EC 3.1.1.45). Catalysed by carboxymethylenebutenolidase: MUK70_05905.
- 4-Fluoromuconolactone <=> 2-Maleylacetate. 4-Fluoromuconolactone + H2O <=> 2-Maleylacetate + Hydrofluoric acid (R08121, EC 3.1.1.45). Catalysed by carboxymethylenebutenolidase: MUK70_05905.
- L-Fucono-1,5-lactone <=> L-Fuconate. L-Fucono-1,5-lactone + H2O <=> L-Fuconate (R10689, EC 3.1.1.120). Catalysed by L-fucono-1,5-lactonase: MUK70_30460.
- L-Fuconate <=> 2-Dehydro-3-deoxy-L-fuconate. L-Fuconate <=> 2-Dehydro-3-deoxy-L-fuconate + H2O (R03688, EC 4.2.1.68). Catalysed by L-fuconate dehydratase: MUK70_04925.
- 2,3,5-Trichlorodienelactone <=> 2,3,5-Trichloromaleylacetate. 2,3,5-Trichlorodienelactone + H2O <=> 2,3,5-Trichloromaleylacetate (R09136, EC 3.1.1.45). Catalysed by carboxymethylenebutenolidase: MUK70_05905.
- 3-Chloro-2-methyldienelactone <=> 3-Chloro-2-methylmaleylacetate. 3-Chloro-2-methyldienelactone + H2O <=> 3-Chloro-2-methylmaleylacetate (R09220, EC 3.1.1.45). Catalysed by carboxymethylenebutenolidase: MUK70_05905.
- 2-Chloro-5-methyl-cis-dienelactone <=> 2-Chloro-5-methylmaleylacetate. 2-Chloro-5-methyl-cis-dienelactone + H2O <=> 2-Chloro-5-methylmaleylacetate (R09222, EC 3.1.1.45). Catalysed by carboxymethylenebutenolidase: MUK70_05905.
- 1D-chiro-Inositol <=> 1-Keto-D-chiro-inositol. 1D-chiro-Inositol + NAD+ <=> 1-Keto-D-chiro-inositol + NADH + H+ (R09951, EC 1.1.1.369). Catalysed by myo-inositol 2-dehydrogenase / D-chiro-inositol 1-dehydrogenase: iolG.
- beta-L-Fucopyranose <=> L-Fucono-1,5-lactone. beta-L-Fucopyranose + NADP+ <=> L-Fucono-1,5-lactone + NADPH + H+ (R13105, EC 1.1.1.435). Catalysed by L-fucose dehydrogenase: MUK70_13955.
- 2-Aminoethylphosphonate <=> Phosphonoacetaldehyde. 2-Aminoethylphosphonate + Oxygen + H2O <=> Phosphonoacetaldehyde + Ammonia + Hydrogen peroxide (R13389, EC 1.5.3.27). Catalysed by 2-(methylaminoethyl)phosphonate oxidase: MUK70_27420.
- 3,24-Dioxocholest-4-en-26-oyl-CoA <=> 3-Oxochol-4-en-24-oyl-CoA. 3,24-Dioxocholest-4-en-26-oyl-CoA + CoA <=> 3-Oxochol-4-en-24-oyl-CoA + Propanoyl-CoA (R13467, EC 2.3.1.16). Catalysed by acetyl-CoA acyltransferase: MUK70_24535.
- 3,22-Dioxochol-4-en-24-oyl-CoA <=> 3-Oxopregnene-20-carboxyl-CoA. 3,22-Dioxochol-4-en-24-oyl-CoA + CoA <=> 3-Oxopregnene-20-carboxyl-CoA + Acetyl-CoA (R13471, EC 2.3.1.16). Catalysed by acetyl-CoA acyltransferase: MUK70_24535.
- 3-[(3aS,4S,5R,7aS)-5-Hydroxy-7a-methyl-1-oxooctahydro-1H-inden-4-yl]-3-oxopropanoyl-CoA <=> (3aS,4S,5R,7aS)-5-Hydroxy-7a-methyl-1-oxooctahydro-1H-indene-4-carboxyl-CoA + Acetyl-CoA. 3-[(3aS,4S,5R,7aS)-5-Hydroxy-7a-methyl-1-oxooctahydro-1H-inden-4-yl]-3-oxopropanoyl-CoA + CoA <=> (3aS,4S,5R,7aS)-5-Hydroxy-7a-methyl-1-oxooctahydro-1H-indene-4-carboxyl-CoA + Acetyl-CoA (R13479, EC 2.3.1.16). Catalysed by acetyl-CoA acyltransferase: MUK70_24535.
- 9-Carboxy-6-methyl-3,7-dioxononanoyl-CoA <=> 7-Carboxy-4-methyl-5-oxoheptanoyl-CoA. 9-Carboxy-6-methyl-3,7-dioxononanoyl-CoA + CoA <=> 7-Carboxy-4-methyl-5-oxoheptanoyl-CoA + Acetyl-CoA (R13483, EC 2.3.1.16). Catalysed by acetyl-CoA acyltransferase: MUK70_24535.

Other genes on the map:
- kduI (MUK70_28755): 5-dehydro-4-deoxy-D-glucuronate isomerase [K01815; EC 5.3.1.17]
- MUK70_08915: (2Fe-2S)-binding protein [K04755]
- MUK70_11130: cupin domain-containing protein [K26933; EC 4.2.99.25]
- MUK70_27740: cupin domain-containing protein [K26933; EC 4.2.99.25]
- MUK70_28750: cupin domain-containing protein [K26933; EC 4.2.99.25]
- MUK70_30465: L-rhamnose mutarotase [K29028; EC 5.1.3.29]

The pathway described above: Microbial metabolism in diverse environments - Dyadobacter chenwenxiniae
KEGG pathway dcn01120

Modules complete in this genome:
- Pentose phosphate pathway (Pentose phosphate cycle) (M00004)
- Pentose phosphate pathway, oxidative phase, glucose-6P => ribulose-5P (M00006)
- Pentose phosphate pathway, non-oxidative phase, fructose-6P => ribose-5P (M00007)
- Galacturonate degradation, bacteria, galacturonate => pyruvate + glyceraldehyde-3P (M00631)
- Phosphate acetyltransferase-acetate kinase pathway, acetyl-CoA => acetate (M00579)
- CAM (Crassulacean acid metabolism), dark (M00168)
